One subsystem of GapfilledCSC031 (pnnl-predictive-phenomics/concerto), a genome-scale metabolic model of an organism or community that the file does not name: 13 reactions and 4 genes.
The model file names no subsystems; reactions are grouped by the subsystem or pathway that their identifiers have in BiGG, VMH, KEGG or MetaCyc, so a group may be only a fragment of its pathway.

1. Enoyl CoA hydratase  bacterial, EC 4.2.1.17
   2-Methylprop-2-enoyl-CoA + H2O + H+ <-> S 3 Hydroxyisobutyryl CoA C25H38N7O18P3S  (cytosol)
   Genes: LFNDFJ_07455

2. Fatty acid  CoA ligase  Iso C140
   ATP + CoA + Fatty acid (Iso-C14:0) <-> AMP + Iso C140 CoA C35H58N7O17P3S1 + Diphosphate  (cytosol)
   Genes: LFNDFJ_16410

3. 1 acylglycerol 3 phosphate O acyltransferase
   0.01 1 Acyl sn glycerol 3 phsophate + 0.07 Iso C170 CoA C38H64N7O17P3S1 + 0.17 Anteiso C170 CoA C38H64N7O17P3S1 + 0.01 Iso C140 CoA C35H58N7O17P3S1 + 0.2 Iso C150 CoA C36H60N7O17P3S1 + 0.34 Anteiso C150 CoA C36H60N7O17P3S1 + 0.05 Iso C160 CoA C37H62N7O17P3S1 + 0.1 Palmitoyl-CoA (n-C16:0CoA) + 0.03 Stearyl CoA n C180CoA + 0.03 Tetradecanoyl-CoA (n-C14:0CoA) <-> 0.01 1 2 diacyl sn glycerol 3 phosphate + CoA  (cytosol)

4. Phosphatidic acid phosphatase
   0.01 1 2 diacyl sn glycerol 3 phosphate + H2O -> 0.01 1 2 diacylglycerol + Phosphate  (cytosol)

5. UDP glucosyltransferase  diglucosyl
   0.01 1 2 diacylglycerol + 2 UDPglucose -> 0.01 Diglucosyl 1 2 diacylglycerol + 2 H+ + 2 UDP  (cytosol)

6. Glycerol 3 phosphate O acyltransferase
   0.07 Iso C170 CoA C38H64N7O17P3S1 + 0.17 Anteiso C170 CoA C38H64N7O17P3S1 + 0.01 Iso C140 CoA C35H58N7O17P3S1 + 0.2 Iso C150 CoA C36H60N7O17P3S1 + 0.34 Anteiso C150 CoA C36H60N7O17P3S1 + 0.05 Iso C160 CoA C37H62N7O17P3S1 + Glycerol 3-phosphate + 0.1 Palmitoyl-CoA (n-C16:0CoA) + 0.03 Stearyl CoA n C180CoA + 0.03 Tetradecanoyl-CoA (n-C14:0CoA) -> 0.01 1 Acyl sn glycerol 3 phsophate + CoA  (cytosol)

7. Fatty acid  CoA ligase  Iso C150
   ATP + CoA + Fatty acid (Iso-C15:0) <-> AMP + Iso C150 CoA C36H60N7O17P3S1 + Diphosphate  (cytosol)
   Genes: LFNDFJ_16410

8. Fatty acid  CoA ligase  anteiso C150
   ATP + CoA + Fatty acid (Anteiso-C15:0) <-> AMP + Anteiso C150 CoA C36H60N7O17P3S1 + Diphosphate  (cytosol)
   Genes: LFNDFJ_16410

9. Fatty acid  CoA ligase  Iso C160
   ATP + CoA + Fatty acid (iso-C16:0) <-> AMP + Iso C160 CoA C37H62N7O17P3S1 + Diphosphate  (cytosol)
   Genes: LFNDFJ_16410

10. Fatty acid  CoA ligase  Iso C170
   ATP + CoA + Fatty acid (Iso-C17:0) <-> AMP + Iso C170 CoA C38H64N7O17P3S1 + Diphosphate  (cytosol)
   Genes: LFNDFJ_16410

11. Fatty acid  CoA ligase  anteiso C170
   ATP + CoA + Fatty acid (Anteiso-C17:0) <-> AMP + Anteiso C170 CoA C38H64N7O17P3S1 + Diphosphate  (cytosol)
   Genes: LFNDFJ_16410

12. 3 hydroxyacyl CoA dehydrogenase
   3-Hydroxy-2-methylpropanoate + NAD+ -> H+ + S Methylmalonate semialdehyde + NADH  (cytosol)

13. B-ketoacyl synthetase (n-C14:0), EC 2.3.1.41
   Acetyl-CoA + 17 H+ + 6 Malonyl CoA + 12 NADPH -> 6 CO2 + 7 CoA + 5 H2O + 12 NADP+ + Tetradecanoate (n-C14:0)  (cytosol)
   Genes: LFNDFJ_03090 and LFNDFJ_11475

Subsystem: Lipids